The Consensus Genome-Scale Metabolic Model of Yeast (hongzhonglu/digital_cell_course): Transport [erm, lp]
Organism: Saccharomyces cerevisiae S288C
78 reactions.

1. laurate transport, ER membrane-lipid particle (r_3681)
   laurate [endoplasmic reticulum membrane] <-> laurate [lipid particle]

2. myristate transport, ER membrane-lipid particle (r_3682)
   myristate [endoplasmic reticulum membrane] <-> myristate [lipid particle]

3. lignoceric acid transport, ER membrane-lipid particle (r_3683)
   lignoceric acid [endoplasmic reticulum membrane] <-> lignoceric acid [lipid particle]

4. cerotic acid transport, ER membrane-lipid particle (r_3684)
   cerotic acid [endoplasmic reticulum membrane] <-> cerotic acid [lipid particle]

5. TAG (1-16:0, 2-16:1, 3-16:0) transport, ER membrane-lipid particle (r_3685)
   triglyceride (1-16:0, 2-16:1, 3-16:0) [endoplasmic reticulum membrane] <-> triglyceride (1-16:0, 2-16:1, 3-16:0) [lipid particle]

6. TAG (1-16:0, 2-16:1, 3-16:1) transport, ER membrane-lipid particle (r_3686)
   triglyceride (1-16:0, 2-16:1, 3-16:1) [endoplasmic reticulum membrane] <-> triglyceride (1-16:0, 2-16:1, 3-16:1) [lipid particle]

7. TAG (1-16:0, 2-16:1, 3-18:0) transport, ER membrane-lipid particle (r_3687)
   triglyceride (1-16:0, 2-16:1, 3-18:0) [endoplasmic reticulum membrane] <-> triglyceride (1-16:0, 2-16:1, 3-18:0) [lipid particle]

8. TAG (1-16:0, 2-16:1, 3-18:1) transport, ER membrane-lipid particle (r_3688)
   triglyceride (1-16:0, 2-16:1, 3-18:1) [endoplasmic reticulum membrane] <-> triglyceride (1-16:0, 2-16:1, 3-18:1) [lipid particle]

9. TAG (1-16:1, 2-16:1, 3-16:0) transport, ER membrane-lipid particle (r_3689)
   triglyceride (1-16:1, 2-16:1, 3-16:0) [endoplasmic reticulum membrane] <-> triglyceride (1-16:1, 2-16:1, 3-16:0) [lipid particle]

10. TAG (1-16:1, 2-16:1, 3-16:1) transport, ER membrane-lipid particle (r_3690)
   triglyceride (1-16:1, 2-16:1, 3-16:1) [endoplasmic reticulum membrane] <-> triglyceride (1-16:1, 2-16:1, 3-16:1) [lipid particle]

11. TAG (1-16:1, 2-16:1, 3-18:0) transport, ER membrane-lipid particle (r_3691)
   triglyceride (1-16:1, 2-16:1, 3-18:0) [endoplasmic reticulum membrane] <-> triglyceride (1-16:1, 2-16:1, 3-18:0) [lipid particle]

12. TAG (1-16:1, 2-16:1, 3-18:1) transport, ER membrane-lipid particle (r_3692)
   triglyceride (1-16:1, 2-16:1, 3-18:1) [endoplasmic reticulum membrane] <-> triglyceride (1-16:1, 2-16:1, 3-18:1) [lipid particle]

13. TAG (1-18:0, 2-16:1, 3-16:0) transport, ER membrane-lipid particle (r_3693)
   triglyceride (1-18:0, 2-16:1, 3-16:0) [endoplasmic reticulum membrane] <-> triglyceride (1-18:0, 2-16:1, 3-16:0) [lipid particle]

14. TAG (1-18:0, 2-16:1, 3-16:1) transport, ER membrane-lipid particle (r_3694)
   triglyceride (1-18:0, 2-16:1, 3-16:1) [endoplasmic reticulum membrane] <-> triglyceride (1-18:0, 2-16:1, 3-16:1) [lipid particle]

15. TAG (1-18:0, 2-16:1, 3-18:0) transport, ER membrane-lipid particle (r_3695)
   triglyceride (1-18:0, 2-16:1, 3-18:0) [endoplasmic reticulum membrane] <-> triglyceride (1-18:0, 2-16:1, 3-18:0) [lipid particle]

16. TAG (1-18:0, 2-16:1, 3-18:1) transport, ER membrane-lipid particle (r_3696)
   triglyceride (1-18:0, 2-16:1, 3-18:1) [endoplasmic reticulum membrane] <-> triglyceride (1-18:0, 2-16:1, 3-18:1) [lipid particle]

17. TAG (1-18:1, 2-16:1, 3-16:0) transport, ER membrane-lipid particle (r_3697)
   triglyceride (1-18:1, 2-16:1, 3-16:0) [endoplasmic reticulum membrane] <-> triglyceride (1-18:1, 2-16:1, 3-16:0) [lipid particle]

18. TAG (1-18:1, 2-16:1, 3-16:1) transport, ER membrane-lipid particle (r_3698)
   triglyceride (1-18:1, 2-16:1, 3-16:1) [endoplasmic reticulum membrane] <-> triglyceride (1-18:1, 2-16:1, 3-16:1) [lipid particle]

19. TAG (1-18:1, 2-16:1, 3-18:0) transport, ER membrane-lipid particle (r_3699)
   triglyceride (1-18:1, 2-16:1, 3-18:0) [endoplasmic reticulum membrane] <-> triglyceride (1-18:1, 2-16:1, 3-18:0) [lipid particle]

20. TAG (1-18:1, 2-16:1, 3-18:1) transport, ER membrane-lipid particle (r_3700)
   triglyceride (1-18:1, 2-16:1, 3-18:1) [endoplasmic reticulum membrane] <-> triglyceride (1-18:1, 2-16:1, 3-18:1) [lipid particle]

21. TAG (1-16:0, 2-18:1, 3-16:0) transport, ER membrane-lipid particle (r_3701)
   triglyceride (1-16:0, 2-18:1, 3-16:0) [endoplasmic reticulum membrane] <-> triglyceride (1-16:0, 2-18:1, 3-16:0) [lipid particle]

22. TAG (1-16:0, 2-18:1, 3-16:1) transport, ER membrane-lipid particle (r_3702)
   triglyceride (1-16:0, 2-18:1, 3-16:1) [endoplasmic reticulum membrane] <-> triglyceride (1-16:0, 2-18:1, 3-16:1) [lipid particle]

23. TAG (1-16:0, 2-18:1, 3-18:0) transport, ER membrane-lipid particle (r_3703)
   triglyceride (1-16:0, 2-18:1, 3-18:0) [endoplasmic reticulum membrane] <-> triglyceride (1-16:0, 2-18:1, 3-18:0) [lipid particle]

24. TAG (1-16:0, 2-18:1, 3-18:1) transport, ER membrane-lipid particle (r_3704)
   triglyceride (1-16:0, 2-18:1, 3-18:1) [endoplasmic reticulum membrane] <-> triglyceride (1-16:0, 2-18:1, 3-18:1) [lipid particle]

25. TAG (1-16:1, 2-18:1, 3-16:0) transport, ER membrane-lipid particle (r_3705)
   triglyceride (1-16:1, 2-18:1, 3-16:0) [endoplasmic reticulum membrane] <-> triglyceride (1-16:1, 2-18:1, 3-16:0) [lipid particle]

26. TAG (1-16:1, 2-18:1, 3-16:1) transport, ER membrane-lipid particle (r_3706)
   triglyceride (1-16:1, 2-18:1, 3-16:1) [endoplasmic reticulum membrane] <-> triglyceride (1-16:1, 2-18:1, 3-16:1) [lipid particle]

27. TAG (1-16:1, 2-18:1, 3-18:0) transport, ER membrane-lipid particle (r_3707)
   triglyceride (1-16:1, 2-18:1, 3-18:0) [endoplasmic reticulum membrane] <-> triglyceride (1-16:1, 2-18:1, 3-18:0) [lipid particle]

28. TAG (1-16:1, 2-18:1, 3-18:1) transport, ER membrane-lipid particle (r_3708)
   triglyceride (1-16:1, 2-18:1, 3-18:1) [endoplasmic reticulum membrane] <-> triglyceride (1-16:1, 2-18:1, 3-18:1) [lipid particle]

29. TAG (1-18:0, 2-18:1, 3-16:0) transport, ER membrane-lipid particle (r_3709)
   triglyceride (1-18:0, 2-18:1, 3-16:0) [endoplasmic reticulum membrane] <-> triglyceride (1-18:0, 2-18:1, 3-16:0) [lipid particle]

30. TAG (1-18:0, 2-18:1, 3-16:1) transport, ER membrane-lipid particle (r_3710)
   triglyceride (1-18:0, 2-18:1, 3-16:1) [endoplasmic reticulum membrane] <-> triglyceride (1-18:0, 2-18:1, 3-16:1) [lipid particle]

31. TAG (1-18:0, 2-18:1, 3-18:0) transport, ER membrane-lipid particle (r_3711)
   triglyceride (1-18:0, 2-18:1, 3-18:0) [endoplasmic reticulum membrane] <-> triglyceride (1-18:0, 2-18:1, 3-18:0) [lipid particle]

32. TAG (1-18:0, 2-18:1, 3-18:1) transport, ER membrane-lipid particle (r_3712)
   triglyceride (1-18:0, 2-18:1, 3-18:1) [endoplasmic reticulum membrane] <-> triglyceride (1-18:0, 2-18:1, 3-18:1) [lipid particle]

33. TAG (1-18:1, 2-18:1, 3-16:0) transport, ER membrane-lipid particle (r_3713)
   triglyceride (1-18:1, 2-18:1, 3-16:0) [endoplasmic reticulum membrane] <-> triglyceride (1-18:1, 2-18:1, 3-16:0) [lipid particle]

34. TAG (1-18:1, 2-18:1, 3-16:1) transport, ER membrane-lipid particle (r_3714)
   triglyceride (1-18:1, 2-18:1, 3-16:1) [endoplasmic reticulum membrane] <-> triglyceride (1-18:1, 2-18:1, 3-16:1) [lipid particle]

35. TAG (1-18:1, 2-18:1, 3-18:0) transport, ER membrane-lipid particle (r_3715)
   triglyceride (1-18:1, 2-18:1, 3-18:0) [endoplasmic reticulum membrane] <-> triglyceride (1-18:1, 2-18:1, 3-18:0) [lipid particle]

36. TAG (1-18:1, 2-18:1, 3-18:1) transport, ER membrane-lipid particle (r_3716)
   triglyceride (1-18:1, 2-18:1, 3-18:1) [endoplasmic reticulum membrane] <-> triglyceride (1-18:1, 2-18:1, 3-18:1) [lipid particle]

37. episterol transport, ER membrane-lipid particle (r_3717)
   episterol [endoplasmic reticulum membrane] <-> episterol [lipid particle]

38. fecosterol transport, ER membrane-lipid particle (r_3718)
   fecosterol [endoplasmic reticulum membrane] <-> fecosterol [lipid particle]

39. lanosterol transport, ER membrane-lipid particle (r_3719)
   lanosterol [endoplasmic reticulum membrane] <-> lanosterol [lipid particle]

40. zymosterol transport, ER membrane-lipid particle (r_3720)
   zymosterol [endoplasmic reticulum membrane] <-> zymosterol [lipid particle]

41. ergosteryl palmitoleate transport, ER membrane-lipid particle (r_3721)
   ergosteryl palmitoleate [endoplasmic reticulum membrane] <-> ergosteryl palmitoleate [lipid particle]

42. ergosteryl oleate transport, ER membrane-lipid particle (r_3722)
   ergosteryl oleate [endoplasmic reticulum membrane] <-> ergosteryl oleate [lipid particle]

43. episteryl palmitoleate transport, ER membrane-lipid particle (r_3723)
   episteryl palmitoleate [endoplasmic reticulum membrane] <-> episteryl palmitoleate [lipid particle]

44. episteryl oleate transport, ER membrane-lipid particle (r_3724)
   episteryl oleate [endoplasmic reticulum membrane] <-> episteryl oleate [lipid particle]

45. fecosteryl palmitoleate transport, ER membrane-lipid particle (r_3725)
   fecosteryl palmitoleate [endoplasmic reticulum membrane] <-> fecosteryl palmitoleate [lipid particle]

46. fecosteryl oleate transport, ER membrane-lipid particle (r_3726)
   fecosteryl oleate [endoplasmic reticulum membrane] <-> fecosteryl oleate [lipid particle]

47. lanosteryl palmitoleate transport, ER membrane-lipid particle (r_3727)
   lanosteryl palmitoleate [endoplasmic reticulum membrane] <-> lanosteryl palmitoleate [lipid particle]

48. lanosteryl oleate transport, ER membrane-lipid particle (r_3728)
   lanosteryl oleate [endoplasmic reticulum membrane] <-> lanosteryl oleate [lipid particle]

49. zymosteryl palmitoleate transport, ER membrane-lipid particle (r_3729)
   zymosteryl palmitoleate [endoplasmic reticulum membrane] <-> zymosteryl palmitoleate [lipid particle]

50. zymosteryl oleate transport, ER membrane-lipid particle (r_3730)
   zymosteryl oleate [endoplasmic reticulum membrane] <-> zymosteryl oleate [lipid particle]

51. phosphatidylcholine (1-16:0, 2-16:1) transport, ER membrane-lipid particle (r_3731)
   phosphatidylcholine (1-16:0, 2-16:1) [endoplasmic reticulum membrane] <-> phosphatidylcholine (1-16:0, 2-16:1) [lipid particle]

52. phosphatidylcholine (1-16:1, 2-16:1) transport, ER membrane-lipid particle (r_3732)
   phosphatidylcholine (1-16:1, 2-16:1) [endoplasmic reticulum membrane] <-> phosphatidylcholine (1-16:1, 2-16:1) [lipid particle]

53. phosphatidylcholine (1-18:0, 2-16:1) transport, ER membrane-lipid particle (r_3733)
   phosphatidylcholine (1-18:0, 2-16:1) [endoplasmic reticulum membrane] <-> phosphatidylcholine (1-18:0, 2-16:1) [lipid particle]

54. phosphatidylcholine (1-18:1, 2-16:1) transport, ER membrane-lipid particle (r_3734)
   phosphatidylcholine (1-18:1, 2-16:1) [endoplasmic reticulum membrane] <-> phosphatidylcholine (1-18:1, 2-16:1) [lipid particle]

55. phosphatidylcholine (1-16:0, 2-18:1) transport, ER membrane-lipid particle (r_3735)
   phosphatidylcholine (1-16:0, 2-18:1) [endoplasmic reticulum membrane] <-> phosphatidylcholine (1-16:0, 2-18:1) [lipid particle]

56. phosphatidylcholine (1-16:1, 2-18:1) transport, ER membrane-lipid particle (r_3736)
   phosphatidylcholine (1-16:1, 2-18:1) [endoplasmic reticulum membrane] <-> phosphatidylcholine (1-16:1, 2-18:1) [lipid particle]

57. phosphatidylcholine (1-18:0, 2-18:1) transport, ER membrane-lipid particle (r_3737)
   phosphatidylcholine (1-18:0, 2-18:1) [endoplasmic reticulum membrane] <-> phosphatidylcholine (1-18:0, 2-18:1) [lipid particle]

58. phosphatidylcholine (1-18:1, 2-18:1) transport, ER membrane-lipid particle (r_3738)
   phosphatidylcholine (1-18:1, 2-18:1) [endoplasmic reticulum membrane] <-> phosphatidylcholine (1-18:1, 2-18:1) [lipid particle]

59. phosphatidylethanolamine (1-16:0, 2-16:1) transport, ER membrane-lipid particle (r_3739)
   phosphatidylethanolamine (1-16:0, 2-16:1) [endoplasmic reticulum membrane] <-> phosphatidylethanolamine (1-16:0, 2-16:1) [lipid particle]

60. phosphatidylethanolamine (1-16:1, 2-16:1) transport, ER membrane-lipid particle (r_3740)
   phosphatidylethanolamine (1-16:1, 2-16:1) [endoplasmic reticulum membrane] <-> phosphatidylethanolamine (1-16:1, 2-16:1) [lipid particle]

61. phosphatidylethanolamine (1-18:0, 2-16:1) transport, ER membrane-lipid particle (r_3741)
   phosphatidylethanolamine (1-18:0, 2-16:1) [endoplasmic reticulum membrane] <-> phosphatidylethanolamine (1-18:0, 2-16:1) [lipid particle]

62. phosphatidylethanolamine (1-18:1, 2-16:1) transport, ER membrane-lipid particle (r_3742)
   phosphatidylethanolamine (1-18:1, 2-16:1) [endoplasmic reticulum membrane] <-> phosphatidylethanolamine (1-18:1, 2-16:1) [lipid particle]

63. phosphatidylethanolamine (1-16:0, 2-18:1) transport, ER membrane-lipid particle (r_3743)
   phosphatidylethanolamine (1-16:0, 2-18:1) [endoplasmic reticulum membrane] <-> phosphatidylethanolamine (1-16:0, 2-18:1) [lipid particle]

64. phosphatidylethanolamine (1-16:1, 2-18:1) transport, ER membrane-lipid particle (r_3744)
   phosphatidylethanolamine (1-16:1, 2-18:1) [endoplasmic reticulum membrane] <-> phosphatidylethanolamine (1-16:1, 2-18:1) [lipid particle]

65. phosphatidylethanolamine (1-18:0, 2-18:1) transport, ER membrane-lipid particle (r_3745)
   phosphatidylethanolamine (1-18:0, 2-18:1) [endoplasmic reticulum membrane] <-> phosphatidylethanolamine (1-18:0, 2-18:1) [lipid particle]

66. phosphatidylethanolamine (1-18:1, 2-18:1) transport, ER membrane-lipid particle (r_3746)
   phosphatidylethanolamine (1-18:1, 2-18:1) [endoplasmic reticulum membrane] <-> phosphatidylethanolamine (1-18:1, 2-18:1) [lipid particle]

67. 1-acylglycerophosphocholine (16:0) transport, ER membrane-lipid particle (r_3747)
   1-acylglycerophosphocholine (16:0) [endoplasmic reticulum membrane] <-> 1-acylglycerophosphocholine (16:0) [lipid particle]

68. 1-acylglycerophosphocholine (16:1) transport, ER membrane-lipid particle (r_3748)
   1-acylglycerophosphocholine (16:1) [endoplasmic reticulum membrane] <-> 1-acylglycerophosphocholine (16:1) [lipid particle]

69. 1-acylglycerophosphocholine (18:0) transport, ER membrane-lipid particle (r_3749)
   1-acylglycerophosphocholine (18:0) [endoplasmic reticulum membrane] <-> 1-acylglycerophosphocholine (18:0) [lipid particle]

70. 1-acylglycerophosphocholine (18:1) transport, ER membrane-lipid particle (r_3750)
   1-acylglycerophosphocholine (18:1) [endoplasmic reticulum membrane] <-> 1-acylglycerophosphocholine (18:1) [lipid particle]

71. 1-acylglycerophosphoethanolamine (16:0) transport, ER membrane-lipid particle (r_3751)
   1-acylglycerophosphoethanolamine (16:0) [endoplasmic reticulum membrane] <-> 1-acylglycerophosphoethanolamine (16:0) [lipid particle]

72. 1-acylglycerophosphoethanolamine (16:1) transport, ER membrane-lipid particle (r_3752)
   1-acylglycerophosphoethanolamine (16:1) [endoplasmic reticulum membrane] <-> 1-acylglycerophosphoethanolamine (16:1) [lipid particle]

73. 1-acylglycerophosphoethanolamine (18:0) transport, ER membrane-lipid particle (r_3753)
   1-acylglycerophosphoethanolamine (18:0) [endoplasmic reticulum membrane] <-> 1-acylglycerophosphoethanolamine (18:0) [lipid particle]

74. 1-acylglycerophosphoethanolamine (18:1) transport, ER membrane-lipid particle (r_3754)
   1-acylglycerophosphoethanolamine (18:1) [endoplasmic reticulum membrane] <-> 1-acylglycerophosphoethanolamine (18:1) [lipid particle]

75. phosphatidate (1-16:0, 2-18:1) transport, lipid particle-ER membrane (r_3755)
   phosphatidate (1-16:0, 2-18:1) [lipid particle] <-> phosphatidate (1-16:0, 2-18:1) [endoplasmic reticulum membrane]

76. phosphatidate (1-16:1, 2-18:1) transport, lipid particle-ER membrane (r_3756)
   phosphatidate (1-16:1, 2-18:1) [lipid particle] <-> phosphatidate (1-16:1, 2-18:1) [endoplasmic reticulum membrane]

77. phosphatidate (1-18:0, 2-18:1) transport, lipid particle-ER membrane (r_3757)
   phosphatidate (1-18:0, 2-18:1) [lipid particle] <-> phosphatidate (1-18:0, 2-18:1) [endoplasmic reticulum membrane]

78. phosphatidate (1-18:1, 2-18:1) transport, lipid particle-ER membrane (r_3758)
   phosphatidate (1-18:1, 2-18:1) [lipid particle] <-> phosphatidate (1-18:1, 2-18:1) [endoplasmic reticulum membrane]